Citrate cycle (TCA cycle) - Lacinutrix sp. WUR7
KEGG pathway lacw00020
Organism: Lacinutrix sp. WUR7 (Prokaryotes > Bacteria > Bacteroidota > Lacinutrix)
Projected from a reference pathway through KEGG orthologs, so not all of it need apply to this organism.
Only part of this genome's gene assignments is listed here.
Class: Metabolism > Carbohydrate metabolism

[Citrate cycle, second carbon oxidation, 2-oxoglutarate => oxaloacetate (module M00011, complete in this genome)]
1. 2-Oxoglutarate + Enzyme N6-(lipoyl)lysine => [Dihydrolipoyllysine-residue succinyltransferase] S-succinyldihydrolipoyllysine. Reaction R00621 then R03316 or R01700.
2. [Dihydrolipoyllysine-residue succinyltransferase] S-succinyldihydrolipoyllysine <=> Succinyl-CoA + Enzyme N6-(dihydrolipoyl)lysine. Reaction R02570.
3. Enzyme N6-(dihydrolipoyl)lysine <=> Enzyme N6-(lipoyl)lysine. Enzyme N6-(dihydrolipoyl)lysine + NAD+ <=> Enzyme N6-(lipoyl)lysine + NADH + H+ (R07618, EC 1.8.1.4). Catalysed by dihydrolipoyl dehydrogenase: lpdA (FG167_15070), lpdA (FG167_16275).
4. Succinyl-CoA <=> Succinate. ATP + Succinate + CoA <=> ADP + Orthophosphate + Succinyl-CoA (R00405, EC 6.2.1.5). Catalysed by succinyl-CoA synthetase alpha subunit: sucD (FG167_13420); succinyl-CoA synthetase beta subunit: sucC (FG167_10640).
5. Succinate <=> Fumarate. Quinone + Succinate <=> Hydroquinone + Fumarate (R02164, EC 1.3.5.1). Catalysed by succinate dehydrogenase flavoprotein subunit: sdhA (FG167_04200).
6. Fumarate <=> (S)-Malate. (S)-Malate <=> Fumarate + H2O (R01082, EC 4.2.1.2). Catalysed by fumarate hydratase, class II: fumC (FG167_12810).
7. (S)-Malate => Oxaloacetate. (S)-Malate + NAD+ <=> Oxaloacetate + NADH + H+ (R00342, EC 1.1.1.37). Catalysed by malate dehydrogenase: mdh (FG167_01490). Alternatively: (S)-Malate + Quinone <=> Oxaloacetate + Hydroquinone (R00361, EC 1.1.5.4). Catalysed by malate dehydrogenase (quinone): mqo (FG167_17050).

[Citrate cycle, first carbon oxidation, oxaloacetate => 2-oxoglutarate (module M00010, complete in this genome)]
1. Oxaloacetate + Acetyl-CoA <=> Citrate. Citrate + CoA <=> Acetyl-CoA + H2O + Oxaloacetate (R00351, EC 2.3.3.1). Catalysed by citrate synthase: FG167_01775.
2. Citrate <=> Isocitrate. Citrate <=> cis-Aconitate + H2O (R01325, EC 4.2.1.3). Catalysed by aconitate hydratase A / 2-methylisocitrate dehydratase: FG167_00320. Then: Isocitrate <=> cis-Aconitate + H2O (R01900, EC 4.2.1.3). Catalysed by aconitate hydratase A / 2-methylisocitrate dehydratase: FG167_00320. Alternatively: Citrate <=> Isocitrate (R01324, EC 4.2.1.3). Catalysed by aconitate hydratase A / 2-methylisocitrate dehydratase: FG167_00320.
3. Isocitrate => 2-Oxoglutarate. Reaction R01899 then R00268 or R00267 or R00709.

[Further reactions]
Pyruvate + Thiamin diphosphate => 2-(alpha-Hydroxyethyl)thiamine diphosphate. Pyruvate + Thiamin diphosphate <=> 2-(alpha-Hydroxyethyl)thiamine diphosphate + CO2 (R00014, EC 1.2.4.1). Catalysed by pyruvate dehydrogenase E1 component subunit alpha: pdhA (FG167_09560).
2-(alpha-Hydroxyethyl)thiamine diphosphate + Enzyme N6-(lipoyl)lysine <=> [Dihydrolipoyllysine-residue acetyltransferase] S-acetyldihydrolipoyllysine + Thiamin diphosphate (R03270, EC 1.2.4.1). Catalysed by pyruvate dehydrogenase E1 component subunit alpha: pdhA.
Oxaloacetate => Phosphoenolpyruvate. ATP + Oxaloacetate <=> ADP + Phosphoenolpyruvate + CO2 (R00341, EC 4.1.1.49). Catalysed by phosphoenolpyruvate carboxykinase (ATP): pckA (FG167_03740), pckA (FG167_16950).
Pyruvate => Oxaloacetate. ATP + Pyruvate + HCO3- <=> ADP + Orthophosphate + Oxaloacetate (R00344, EC 6.4.1.1). Catalysed by pyruvate carboxylase subunit A: accC (FG167_15380).

[Modules complete in this genome]
Citrate cycle, first carbon oxidation, oxaloacetate => 2-oxoglutarate (M00010)
Citrate cycle, second carbon oxidation, 2-oxoglutarate => oxaloacetate (M00011)
Gluconeogenesis, oxaloacetate => fructose-6P (M00003)
